Path2Models BMID000000142349: Biosynthesis of ansamycins
Organism: Eubacterium siraeum 70/3
1 reaction and 4 genes.
The model assigns no subsystems; reactions are grouped by the KEGG pathway of their KEGG reaction, so a group may be only a fragment of its pathway. Arrows are two-way because the pipeline did not curate directions.

- sedoheptulose 7-phosphate(2-) + 1-deoxy-1-imino-D-erythrose 4-phosphate <-> 3-amino-3-deoxy-D-fructose 6-phosphate + D-ribose 5-phosphate in the intracellular. sedoheptulose-7-phosphate:D-glyceraldehyde-3-phosphate glycolaldehydetransferase (EC 2.2.1.-, 2.2.1.1), encoded by EUS_00990 or EUS_01000 or EUS_20030 or EUS_20040. KEGG R06590.

Genes: EUS_00990, EUS_01000, EUS_20030, EUS_20040